Reactions with no subsystem in Ligilactobacillus salivarius (part 1 of 2)
Subsystem of Lactobacillus salivarius strain KLA002 (Tjmoutinho/Lactobacillus), a genome-scale metabolic model of Ligilactobacillus salivarius. It holds 279 reactions and 205 genes.

1. N-Acyl-L-aspartate amidohydrolase, EC 3.5.1.15
   H2O + N-Acyl-L-aspartate ⇌ L-Aspartate + Carboxylic acid  (cytosol)
   Genes: 1624__SBML_DOTTSBML_DOT__peg_._1167

2. aminopeptidase, EC 3.4.13.18
   H2O + gly-asp-L ⇌ Glycine + L-Aspartate  (cytosol)
   Genes: 1624__SBML_DOTTSBML_DOT__peg_._97 or 1624__SBML_DOTTSBML_DOT__peg_._2019

3. Gly-Phe aminopeptidase, EC 3.4.11.2
   H2O + Gly-Phe ⇌ Glycine + L-Phenylalanine  (cytosol)
   Genes: 1624__SBML_DOTTSBML_DOT__peg_._97 or 1624__SBML_DOTTSBML_DOT__peg_._2019

4. aminopeptidase, EC 3.4.13.18
   H2O + L-alanylglycine ⇌ Glycine + L-Alanine  (cytosol)
   Genes: 1624__SBML_DOTTSBML_DOT__peg_._97 or 1624__SBML_DOTTSBML_DOT__peg_._2019

5. Gly-Try aminopeptidase, EC 3.4.11.2
   H2O + Gly-Tyr ⇌ Glycine + L-Tyrosine  (cytosol)
   Genes: 1624__SBML_DOTTSBML_DOT__peg_._97 or 1624__SBML_DOTTSBML_DOT__peg_._2019

6. aminopeptidase, EC 3.4.13.18
   H2O + Gly-Gln ⇌ Glycine + L-Glutamine  (cytosol)
   Genes: 1624__SBML_DOTTSBML_DOT__peg_._97 or 1624__SBML_DOTTSBML_DOT__peg_._2019

7. Gly-Cys aminopeptidase, EC 3.4.11.2
   H2O + Gly-Cys ⇌ Glycine + L-Cysteine  (cytosol)
   Genes: 1624__SBML_DOTTSBML_DOT__peg_._97 or 1624__SBML_DOTTSBML_DOT__peg_._2019

8. methionyl aminopeptidase
   H2O + gly-glu-L ⇌ L-Glutamate + Glycine  (cytosol)
   Genes: 1624__SBML_DOTTSBML_DOT__peg_._97 or 1624__SBML_DOTTSBML_DOT__peg_._2019

9. 10-Formyltetrahydrofolate:L-glutamate ligase (ADP-forming), EC 6.3.2.12, 6.3.2.17
   ATP + L-Glutamate + 10-Formyltetrahydrofolate → ADP + Phosphate + H+ + 10-Formyl-THF-L-glutamate  (cytosol)
   Genes: 1624__SBML_DOTTSBML_DOT__peg_._2006 and 1624__SBML_DOTTSBML_DOT__peg_._2006

10. methionyl aminopeptidase
   H2O + ala-L-glu-L ⇌ L-Glutamate + L-Alanine  (cytosol)
   Genes: 1624__SBML_DOTTSBML_DOT__peg_._97 or 1624__SBML_DOTTSBML_DOT__peg_._2019

11. 4-Hydroxy-L-glutamate:2-oxoglutarate aminotransferase, EC 2.6.1.23
   2-Oxoglutarate + 4-Hydroxy-L-glutamate ⇌ L-Glutamate + 4-Hydroxy-2-oxoglutarate  (cytosol)
   Genes: 1624__SBML_DOTTSBML_DOT__peg_._1532 or 1624__SBML_DOTTSBML_DOT__peg_._263 or 1624__SBML_DOTTSBML_DOT__peg_._55

12. ATP:L-glutamate 1-phosphotransferase, EC 2.7.2.13
   ATP + L-Glutamate + H+ ⇌ ADP + L-Glutamyl 1-phosphate  (cytosol)
   Genes: 1624__SBML_DOTTSBML_DOT__peg_._1077

13. GramPositiveBiomass auto biomass
   41.2914 ATP + 0.00793966 NAD + 0.00793966 NADP + 0.00793966 CoA + 0.00793966 FAD + 0.00793966 Pyridoxal phosphate + 0.00793966 S-Adenosyl-L-methionine + 0.261005 L-Glutamate + 0.00793966 Heme + 0.00793966 Mn2+ + 0.409331 Glycine + 0.00793966 Zn2+ + 0.267561 L-Alanine + 0.0424026 GTP + 0.323695 L-Lysine + 0.148326 L-Aspartate + 0.00793966 GSH + 0.00793966 Sulfate + 0.193398 L-Arginine + 0.0261242 CTP + 0.261005 L-Glutamine + 0.216753 L-Serine + 0.00793966 TPP + 0.00793966 Cu2+ + 0.113498 L-Methionine + 0.0282247 UTP + 0.00793966 Ca2+ + 0.0544956 L-Tryptophan + 0.176189 L-Phenylalanine + 41.257 H+ + 0.11104 L-Tyrosine + 0.056954 L-Cysteine + 0.00793966 Tetrahydrofolate + 0.00793966 Cl- + 0.34746 L-Leucine + 0.0180567 dATP + 0.00793966 Putrescine + 0.0819482 L-Histidine + 0.161028 L-Proline + 0.148326 L-Asparagine + 0.00793966 Co2+ + 0.307716 L-Valine + 0.186842 L-Threonine + 0.00793966 Calomide + 0.00793966 10-Formyltetrahydrofolate + 0.00793966 K+ + 0.00793966 Riboflavin + 0.00882141 dGTP + 0.00793966 Mg + 0.00793966 Spermidine + 0.270429 L-Isoleucine + 0.00793966 5-Methyltetrahydrofolate + 0.00882141 dCTP + 0.0180567 TTP + 0.00793966 Siroheme + 0.00180606 Bactoprenyl diphosphate + 0.00793966 Fe2+ + 0.00793966 fe3 + 0.00180606 tcam + 0.00793966 ACP + 0.00793966 2-Demethylmenaquinone 8 + 0.00793966 Menaquinone 8 + 0.00858713 phosphatidylethanolamine dioctadecanoyl + 0.00858713 Phosphatidylglycerol dioctadecanoyl + 0.00793966 Ubiquinone-8 + 0.00180606 Peptidoglycan polymer (n subunits) + 0.00180606 glycerol teichoic acid (n=45), linked, unsubstituted + 0.00180606 glycerol teichoic acid (n=45), linked, D-ala substituted + 0.00180606 glycerol teichoic acid (n=45), linked, glucose substituted + 0.00858713 Diisoheptadecanoylphosphatidylethanolamine + 0.00858713 Dianteisoheptadecanoylphosphatidylethanolamine + 0.00858713 Diisoheptadecanoylphosphatidylglycerol + 0.00858713 Dianteisoheptadecanoylphosphatidylglycerol + 0.00180606 Stearoyllipoteichoic acid (n=24), linked, unsubstituted + 0.00180606 Isoheptadecanoyllipoteichoic acid (n=24), linked, unsubstituted + 0.00180606 Anteisoheptadecanoyllipoteichoic acid (n=24), linked, unsubstituted + 0.00180606 Stearoyllipoteichoic acid (n=24), linked, glucose substituted + 0.00180606 Isoheptadecanoyllipoteichoic acid (n=24), linked, glucose substituted + 0.00180606 Anteisoheptadecanoyllipoteichoic acid (n=24), linked, glucose substituted + 0.00180606 Stearoyllipoteichoic acid (n=24), linked, N-acetyl-D-glucosamine + 0.00180606 Isoheptadecanoyllipoteichoic acid (n=24), linked, N-acetyl-D-glucosamine + 0.00180606 Anteisoheptadecanoyllipoteichoic acid (n=24), linked, N-acetyl-D-glucosamine + 0.00180606 Stearoyllipoteichoic acid (n=24), linked, D-alanine substituted + 0.00180606 Isoheptadecanoyllipoteichoic acid (n=24), linked, D-alanine substituted + 0.00180606 Anteisoheptadecanoyllipoteichoic acid (n=24), linked, D-alanine substituted + 0.00858713 Stearoylcardiolipin (B. subtilis) + 0.00858713 Isoheptadecanoylcardiolipin (B. subtilis) + 0.00858713 Anteisoheptadecanoylcardiolipin (B. subtilis) + Protein biosynthesis + DNA replication + RNA transcription → 45.354 H2O + 41.257 ADP + 41.2491 Phosphate + 0.184903 PPi + 0.00793966 Dimethylbenzimidazole + 0.00793966 Cobinamide + Biomass + 0.00793966 apo-ACP + 0.00722423 Peptidoglycan polymer (n-1 subunits)  (cytosol)

14. Peptidoglycan subunit synthesis
   Undecaprenyl-diphospho-N-acetylmuramoyl--N-acetylglucosamine-L-ala-D-glu-meso-2-6-diaminopimeloyl-D-ala-D-ala + Peptidoglycan polymer (n-1 subunits) ⇌ Bactoprenyl diphosphate + Peptidoglycan polymer (n subunits)  (cytosol)
   Genes: 1624__SBML_DOTTSBML_DOT__peg_._714 or 1624__SBML_DOTTSBML_DOT__peg_._966

15. Teichoic acid (unsubstituted) export, EC 3.6.3.40
   Prenol-45n teichoic acid + Peptidoglycan polymer (n-1 subunits) → H+ + Undecaprenylphosphate + glycerol teichoic acid (n=45), linked, unsubstituted  (cytosol)

16. Teichoic acid (glucose substituted) export, EC 3.6.3.40
   Prenol-45n teichoic acid-glucose substituted + Peptidoglycan polymer (n-1 subunits) → H+ + Undecaprenylphosphate + glycerol teichoic acid (n=45), linked, glucose substituted  (cytosol)

17. Teichoic acid (D-alanine substituted) export, EC 3.6.3.40
   Prenol-45n teichoic acid-alanine substituted + Peptidoglycan polymer (n-1 subunits) → H+ + Undecaprenylphosphate + glycerol teichoic acid (n=45), linked, D-ala substituted  (cytosol)

18. methionyl aminopeptidase
   H2O + ala-L-Thr-L ⇌ L-Alanine + L-Threonine  (cytosol)
   Genes: 1624__SBML_DOTTSBML_DOT__peg_._97 or 1624__SBML_DOTTSBML_DOT__peg_._2019

19. aminopeptidase, EC 3.4.13.18
   H2O + Ala-Gln ⇌ L-Alanine + L-Glutamine  (cytosol)
   Genes: 1624__SBML_DOTTSBML_DOT__peg_._97 or 1624__SBML_DOTTSBML_DOT__peg_._2019

20. aminopeptidase, EC 3.4.13.18
   H2O + ala-L-asp-L ⇌ L-Alanine + L-Aspartate  (cytosol)
   Genes: 1624__SBML_DOTTSBML_DOT__peg_._97 or 1624__SBML_DOTTSBML_DOT__peg_._2019

21. aminopeptidase, EC 3.4.13.18
   H2O + Ala-His ⇌ L-Alanine + L-Histidine  (cytosol)
   Genes: 1624__SBML_DOTTSBML_DOT__peg_._97 or 1624__SBML_DOTTSBML_DOT__peg_._2019

22. methionyl aminopeptidase
   H2O + H+ + met-L-ala-L ⇌ L-Alanine + L-Methionine  (cytosol)
   Genes: 1624__SBML_DOTTSBML_DOT__peg_._97 or 1624__SBML_DOTTSBML_DOT__peg_._2019

23. aminopeptidase, EC 3.4.13.18
   H2O + Gly-Met ⇌ Glycine + L-Methionine  (cytosol)
   Genes: 1624__SBML_DOTTSBML_DOT__peg_._97 or 1624__SBML_DOTTSBML_DOT__peg_._2019

24. Gly-Leu aminopeptidase, EC 3.4.11.2
   H2O + Gly-Leu ⇌ Glycine + L-Leucine  (cytosol)
   Genes: 1624__SBML_DOTTSBML_DOT__peg_._97 or 1624__SBML_DOTTSBML_DOT__peg_._2019

25. Glycodeoxycholate amidohydrolase, EC 3.5.1.24
   H2O + Glycodeoxycholate ⇌ Glycine + Deoxycholate  (cytosol)
   Genes: 1624__SBML_DOTTSBML_DOT__peg_._1006 or 1624__SBML_DOTTSBML_DOT__peg_._852

26. methionyl aminopeptidase
   H2O + gly-asn-L ⇌ Glycine + L-Asparagine  (cytosol)
   Genes: 1624__SBML_DOTTSBML_DOT__peg_._97 or 1624__SBML_DOTTSBML_DOT__peg_._2019

27. Taurodeoxycholate amidohydrolase, EC 3.5.1.24
   H2O + Taurodeoxycholate ⇌ Taurine + Deoxycholate  (cytosol)
   Genes: 1624__SBML_DOTTSBML_DOT__peg_._1006 or 1624__SBML_DOTTSBML_DOT__peg_._852

28. thiazole phosphate synthesis
   ATP + L-Tyrosine + L-Cysteine + 1-deoxy-D-xylulose5-phosphate → H2O + CO2 + PPi + AMP + L-Alanine + 2 H+ + 4-Methyl-5--2-phosphoethyl-thiazole + 4-Hydroxy-benzylalcohol  (cytosol)
   Genes: 1624__SBML_DOTTSBML_DOT__peg_._380 or 1624__SBML_DOTTSBML_DOT__peg_._911

29. O-Acylcarnitine acylhydrolase, EC 3.1.1.28
   H2O + O-Acylcarnitine ⇌ Carboxylic acid + H+ + Carnitine  (cytosol)
   Genes: 1624__SBML_DOTTSBML_DOT__peg_._343

30. Acyl-CoA hydrolase, EC 3.1.2.18, 3.1.2.19, 3.1.2.20
   H2O + Acyl-CoA ⇌ CoA + Carboxylic acid + 2 H+  (cytosol)
   Genes: 1624__SBML_DOTTSBML_DOT__peg_._1289

31. rxn07056, EC 3.5.1.1, 3.5.1.12, 3.5.1.19
   H2O + Amide ⇌ NH3 + Carboxylic acid  (cytosol)
   Genes: 1624__SBML_DOTTSBML_DOT__peg_._1717 or 1624__SBML_DOTTSBML_DOT__peg_._1813 or 1624__SBML_DOTTSBML_DOT__peg_._1918

32. palmitoyl-lipoteichoic acid synthesis (n=24), linked, glucose substituted, EC 2.4.1.52
   24 UDP-glucose + Palmitoyllipoteichoic acid (n=24), linked, unsubstituted ⇌ 24 UDP + Palmitoyllipoteichoic acid (n=24), linked, glucose substituted  (cytosol)
   Genes: 1624__SBML_DOTTSBML_DOT__peg_._1277

33. [Acyl-carrier-protein] acetyltransferase
   CoA + Myristoyl-ACP ⇌ Myristoyl-CoA + ACP  (cytosol)
   Genes: 1624__SBML_DOTTSBML_DOT__peg_._1141

34. stearyl-ACP:[acyl-carrier-protein] transferase, EC 2.3.1.3
   CoA + H+ + Octodecanoyl-ACP ⇌ strcoa + ACP  (cytosol)
   Genes: 1624__SBML_DOTTSBML_DOT__peg_._1141

35. 13-methyl-tetra-decanoyl-ACP:[acyl-carrier-protein] transferase, EC 2.3.1.0
   CoA + 2 H+ + 13-methyl-tetra-decanoyl-ACP ⇌ fa3coa + ACP  (cytosol)
   Genes: 1624__SBML_DOTTSBML_DOT__peg_._1141

36. 2-methylbutanoyl-CoA:[acyl-carrier-protein] transferase, EC 2.3.1.0
   2-Methylbutyryl-CoA + ACP ⇌ CoA + H+ + 2-methylbutyryl-ACP  (cytosol)
   Genes: 1624__SBML_DOTTSBML_DOT__peg_._1141

37. 4-methyl-3-oxo-hexanoyl-ACP:malonyl-[acyl-carrier-protein] C-acyltransferase (decarboxylating), EC 2.3.1.0
   Malonyl-acyl-carrierprotein- + 2-methylbutyryl-ACP → CO2 + ACP + 4-methyl-3-oxo-hexanoyl-ACP  (cytosol)
   Genes: (1624__SBML_DOTTSBML_DOT__peg_._1139 or 1624__SBML_DOTTSBML_DOT__peg_._1547) and 1624__SBML_DOTTSBML_DOT__peg_._1143

38. 2-methylpropionyl-CoA:[acyl-carrier-protein] transferase, EC 2.3.1.0
   Isobutyryl-CoA + ACP ⇌ CoA + H+ + isobutyryl-ACP  (cytosol)
   Genes: 1624__SBML_DOTTSBML_DOT__peg_._1141

39. 2-methylpropionyl-ACP:malonyl-[acyl-carrier-protein] C-acyltransferase (decarboxylating), EC 2.3.1.0
   Malonyl-acyl-carrierprotein- + isobutyryl-ACP → CO2 + ACP + 4-methyl-3-oxo-pentanoyl-ACP  (cytosol)
   Genes: (1624__SBML_DOTTSBML_DOT__peg_._1139 or 1624__SBML_DOTTSBML_DOT__peg_._1547) and 1624__SBML_DOTTSBML_DOT__peg_._1143

40. 14-methyl-hexa-decanoyl-ACP:[acyl-carrier-protein] transferase, EC 2.3.1.0
   CoA + 2 H+ + 14-methyl-hexa-decanoyl-ACP ⇌ fa12coa + ACP  (cytosol)
   Genes: 1624__SBML_DOTTSBML_DOT__peg_._1141

41. anteisoheptadecanoyl-glycerol-3-phosphate O-acyltransferase, EC 2.3.1.15
   Glycerol-3-phosphate + fa12coa → CoA + 1-anteisoheptadecanoyl-sn-glycerol 3-phosphate  (cytosol)

42. anteisoheptadecanoyl-1-acylglycerol-3-phosphate O-acyltransferase, EC 2.3.1.51
   fa12coa + 1-anteisoheptadecanoyl-sn-glycerol 3-phosphate → CoA + H+ + 1,2-dianteisoheptadecanoyl-sn-glycerol 3-phosphate  (cytosol)

43. anteisoheptadecanoyl-Diacylglycerol kinase, EC 2.7.1.107
   ATP + 1,2-Dianteisoheptadecanoyl-sn-glycerol ⇌ ADP + 1,2-dianteisoheptadecanoyl-sn-glycerol 3-phosphate  (cytosol)
   Genes: 1624__SBML_DOTTSBML_DOT__peg_._1009

44. anteisoheptadecanoyl-phosphatidate cytidylyltransferase, EC 2.7.7.41
   CTP + 1,2-dianteisoheptadecanoyl-sn-glycerol 3-phosphate ⇌ PPi + H+ + CDP-1,2-dianteisoheptadecanoylglycerol  (cytosol)
   Genes: 1624__SBML_DOTTSBML_DOT__peg_._38

45. anteisoheptadecanoyl-CDPdiacylglycerol:sn-glycerol-3-phosphate 3-phosphatidyltransferase, EC 2.7.8.5
   Glycerol-3-phosphate + CDP-1,2-dianteisoheptadecanoylglycerol ⇌ CMP + Dianteisoheptadecanoylphosphatidylglycerophosphate  (cytosol)
   Genes: 1624__SBML_DOTTSBML_DOT__peg_._354

46. anteisoheptadecanoyl-Phosphatidylglycerophosphate phosphohydrolase, EC 3.1.3.27
   H2O + Dianteisoheptadecanoylphosphatidylglycerophosphate → Phosphate + H+ + Dianteisoheptadecanoylphosphatidylglycerol  (cytosol)

47. anteisoheptadecanoyl-cardiolipin synthase
   2 Dianteisoheptadecanoylphosphatidylglycerol → Glycerol + Anteisoheptadecanoylcardiolipin (B. subtilis)  (cytosol)

48. Glycerophosphodiester phosphodiesterase (Glycerophosphoglycerol), EC 3.1.4.46
   H2O + Glycerophosphoglycerol ⇌ H+ + Glycerol-3-phosphate + Glycerol  (cytosol)
   Genes: 1624__SBML_DOTTSBML_DOT__peg_._1301 or 1624__SBML_DOTTSBML_DOT__peg_._842

49. isopentadecanoyl-CDPdiacylglycerol:sn-glycerol-3-phosphate 3-phosphatidyltransferase, EC 2.7.8.5
   Glycerol-3-phosphate + CDP-1,2-diisopentadecanoylglycerol ⇌ CMP + Diisopentadecanoylphosphatidylglycerophosphate  (cytosol)
   Genes: 1624__SBML_DOTTSBML_DOT__peg_._354

50. anteisopentadecanoyl-CDPdiacylglycerol:sn-glycerol-3-phosphate 3-phosphatidyltransferase, EC 2.7.8.5
   Glycerol-3-phosphate + CDP-1,2-dianteisopentadecanoylglycerol ⇌ CMP + Dianteisopentadecanoylphosphatidylglycerophosphate  (cytosol)
   Genes: 1624__SBML_DOTTSBML_DOT__peg_._354

51. Phosphatidylglycerol synthase (n-C16:0), EC 2.7.8.5
   Glycerol-3-phosphate + CDP-1,2-dihexadecanoylglycerol ⇌ CMP + Phosphatidylglycerophosphate dihexadecanoyl  (cytosol)
   Genes: 1624__SBML_DOTTSBML_DOT__peg_._354

52. Phosphatidylglycerol synthase (n-C18:1), EC 2.7.8.5
   Glycerol-3-phosphate + CDP-1,2-dioctadec-11-enoylglycerol ⇌ CMP + Phosphatidylglycerophosphate dioctadec-11-enoyl  (cytosol)
   Genes: 1624__SBML_DOTTSBML_DOT__peg_._354

53. isohexadecanoyl-CDPdiacylglycerol:sn-glycerol-3-phosphate 3-phosphatidyltransferase, EC 2.7.8.5
   Glycerol-3-phosphate + CDP-1,2-diisohexadecanoylglycerol ⇌ CMP + Diisohexadecanoylphosphatidylglycerophosphate  (cytosol)
   Genes: 1624__SBML_DOTTSBML_DOT__peg_._354

54. glycerol-3-phosphate dehydrogenase (menaquinone-8), EC 1.1.99.5
   Glycerol-3-phosphate + Menaquinone 8 → Glycerone-phosphate + Menaquinol 8  (cytosol)
   Genes: 1624__SBML_DOTTSBML_DOT__peg_._537

55. Glycerone phosphate phosphohydrolase (alkaline optimum), EC 3.1.3.1, 3.1.3.2
   H2O + Glycerone-phosphate → Phosphate + Glycerone  (cytosol)
   Genes: 1624__SBML_DOTTSBML_DOT__peg_._864

56. Phosphatidylglycerol synthase (n-C18:0), EC 2.7.8.5
   Glycerol-3-phosphate + CDP-1,2-dioctadecanoylglycerol ⇌ CMP + Phosphatidylglycerophosphate dioctadecanoyl  (cytosol)
   Genes: 1624__SBML_DOTTSBML_DOT__peg_._354

57. Phosphatidylglycerol synthase (n-C14:1), EC 2.7.8.5
   Glycerol-3-phosphate + CDP-1,2-ditetradec-7-enoylglycerol ⇌ CMP + Phosphatidylglycerophosphate ditetradec-7-enoyl  (cytosol)
   Genes: 1624__SBML_DOTTSBML_DOT__peg_._354

58. Phosphatidylglycerol synthase (n-C14:0), EC 2.7.8.5
   Glycerol-3-phosphate + CDP-1,2-ditetradecanoylglycerol ⇌ CMP + Phosphatidylglycerophosphate ditetradecanoyl  (cytosol)
   Genes: 1624__SBML_DOTTSBML_DOT__peg_._354

59. isoheptadecanoyl-CDPdiacylglycerol:sn-glycerol-3-phosphate 3-phosphatidyltransferase, EC 2.7.8.5
   Glycerol-3-phosphate + CDP-1,2-diisoheptadecanoylglycerol ⇌ CMP + Diisoheptadecanoylphosphatidylglycerophosphate  (cytosol)
   Genes: 1624__SBML_DOTTSBML_DOT__peg_._354

60. isoheptadecanoyl-Phosphatidylglycerophosphate phosphohydrolase, EC 3.1.3.27
   H2O + Diisoheptadecanoylphosphatidylglycerophosphate → Phosphate + H+ + Diisoheptadecanoylphosphatidylglycerol  (cytosol)

61. isoheptadecanoyl-cardiolipin synthase
   2 Diisoheptadecanoylphosphatidylglycerol → Glycerol + Isoheptadecanoylcardiolipin (B. subtilis)  (cytosol)

62. isotetradecanoyl-CDPdiacylglycerol:sn-glycerol-3-phosphate 3-phosphatidyltransferase, EC 2.7.8.5
   Glycerol-3-phosphate + CDP-1,2-diisotetradecanoylglycerol ⇌ CMP + Diisotetradecanoylphosphatidylglycerophosphate  (cytosol)
   Genes: 1624__SBML_DOTTSBML_DOT__peg_._354

63. Phosphatidylglycerol synthase (n-C12:0), EC 2.7.8.5
   Glycerol-3-phosphate + CDP-1,2-didodecanoylglycerol ⇌ CMP + Phosphatidylglycerophosphate didodecanoyl  (cytosol)
   Genes: 1624__SBML_DOTTSBML_DOT__peg_._354

64. Phosphatidylglycerol synthase (n-C16:1), EC 2.7.8.5
   Glycerol-3-phosphate + CDP-1,2-dihexadec-9-enoylglycerol ⇌ CMP + Phosphatidylglycerophosphate dihexadec-9-enoyl  (cytosol)
   Genes: 1624__SBML_DOTTSBML_DOT__peg_._354

65. Lysophospholipase L2 (2-acylglycerophosphotidate, n-C18:0), EC 3.1.1.5
   2 H+ + Glycerol-3-phosphate + ocdca → H2O + 2-octadecanoyl-sn-glycerol 3-phosphate  (cytosol)

66. Phospholipase A1 (phosphatidate, n-C18:0) (periplasm), EC 3.1.1.32
   H+ + ocdca + 2-octadecanoyl-sn-glycerol 3-phosphate → H2O + 1,2-dioctadecanoyl-sn-glycerol 3-phosphate  (cytosol)

67. CDP-diacylglycerol synthetase (n-C18:0), EC 2.7.7.41
   CTP + 1,2-dioctadecanoyl-sn-glycerol 3-phosphate ⇌ PPi + H+ + CDP-1,2-dioctadecanoylglycerol  (cytosol)
   Genes: 1624__SBML_DOTTSBML_DOT__peg_._38

68. diacylglycerol kinase (n-C18:0), EC 2.7.1.107
   ATP + 1,2-Diacyl-sn-glycerol dioctadecanoyl ⇌ ADP + 1,2-dioctadecanoyl-sn-glycerol 3-phosphate  (cytosol)
   Genes: 1624__SBML_DOTTSBML_DOT__peg_._1009

69. isoheptadecanoyl-glycerol-3-phosphate O-acyltransferase, EC 2.3.1.15
   Glycerol-3-phosphate + fa11coa → CoA + 1-isoheptadecanoyl-sn-glycerol 3-phosphate  (cytosol)

70. isoheptadecanoyl-1-acylglycerol-3-phosphate O-acyltransferase, EC 2.3.1.51
   fa11coa + 1-isoheptadecanoyl-sn-glycerol 3-phosphate → CoA + H+ + 1,2-diisoheptadecanoyl-sn-glycerol 3-phosphate  (cytosol)

71. isoheptadecanoyl-Diacylglycerol kinase, EC 2.7.1.107
   ATP + 1,2-Diisoheptadecanoyl-sn-glycerol ⇌ ADP + 1,2-diisoheptadecanoyl-sn-glycerol 3-phosphate  (cytosol)
   Genes: 1624__SBML_DOTTSBML_DOT__peg_._1009

72. isoheptadecanoyl-phosphatidate cytidylyltransferase, EC 2.7.7.41
   CTP + 1,2-diisoheptadecanoyl-sn-glycerol 3-phosphate ⇌ PPi + H+ + CDP-1,2-diisoheptadecanoylglycerol  (cytosol)
   Genes: 1624__SBML_DOTTSBML_DOT__peg_._38

73. isoheptadecanoyl-CDPdiacylglycerol-serine O-phosphatidyltransferase, EC 2.7.8.8
   L-Serine + CDP-1,2-diisoheptadecanoylglycerol → CMP + 2 H+ + Diisoheptadecanoylphosphatidylserine  (cytosol)

74. isoheptadecanoyl-phosphatidylserine decarboxylase, EC 4.1.1.65
   2 H+ + Diisoheptadecanoylphosphatidylserine → CO2 + Diisoheptadecanoylphosphatidylethanolamine  (cytosol)

75. anteisoheptadecanoyl-CDPdiacylglycerol-serine O-phosphatidyltransferase, EC 2.7.8.8
   L-Serine + CDP-1,2-dianteisoheptadecanoylglycerol → CMP + 2 H+ + Dianteisoheptadecanoylphosphatidylserine  (cytosol)

76. anteisoheptadecanoyl-phosphatidylserine decarboxylase, EC 4.1.1.65
   2 H+ + Dianteisoheptadecanoylphosphatidylserine → CO2 + Dianteisoheptadecanoylphosphatidylethanolamine  (cytosol)

77. 12-methyl-tetra-decanoyl-ACP:[acyl-carrier-protein] transferase, EC 2.3.1.0
   CoA + 2 H+ + 12-methyl-tetra-decanoyl-ACP ⇌ fa4coa + ACP  (cytosol)
   Genes: 1624__SBML_DOTTSBML_DOT__peg_._1141

78. 12-methyl-tridecanoyl-ACP:[acyl-carrier-protein] transferase, EC 2.3.1.0
   CoA + 2 H+ + 12-methyl-tridecanoyl-ACP ⇌ fa1coa + ACP  (cytosol)
   Genes: 1624__SBML_DOTTSBML_DOT__peg_._1141

79. 15-methyl-hexa-decanoyl-ACP:[acyl-carrier-protein] transferase, EC 2.3.1.0
   CoA + 2 H+ + 15-methyl-hexa-decanoyl-ACP ⇌ fa11coa + ACP  (cytosol)
   Genes: 1624__SBML_DOTTSBML_DOT__peg_._1141

80. 14-methyl-pentadecanoyl-ACP:[acyl-carrier-protein] transferase, EC 2.3.1.0
   CoA + 2 H+ + 14-methyl-pentadecanoyl-ACP ⇌ fa6coa + ACP  (cytosol)
   Genes: 1624__SBML_DOTTSBML_DOT__peg_._1141

81. 3-methylbutanoyl-CoA:[acyl-carrier-protein] transferase, EC 2.3.1.0
   Isovaleryl-CoA + ACP ⇌ CoA + H+ + isovaleryl-ACP  (cytosol)
   Genes: 1624__SBML_DOTTSBML_DOT__peg_._1141

82. 3-methylbutanoyl-ACP:malonyl-[acyl-carrier-protein] C-acyltransferase (decarboxylating), EC 2.3.1.0
   Malonyl-acyl-carrierprotein- + isovaleryl-ACP → CO2 + ACP + 5-methyl-3-oxo-hexanoyl-ACP  (cytosol)
   Genes: (1624__SBML_DOTTSBML_DOT__peg_._1139 or 1624__SBML_DOTTSBML_DOT__peg_._1547) and 1624__SBML_DOTTSBML_DOT__peg_._1143

83. 5-methyl-3-oxo-hexanoyl-ACP:NADP+ oxidoreductase, EC 1.1.1.0
   NADPH + H+ + 5-methyl-3-oxo-hexanoyl-ACP → NADP + 5-methyl-3-hydroxy-hexanoyl-ACP  (cytosol)

84. 5-methyl-3-hydroxy-hexanoyl-ACP hydro-lyase, EC 4.2.1.0
   5-methyl-3-hydroxy-hexanoyl-ACP → H2O + 5-methyl-trans-hex-2-enoyl-ACP  (cytosol)

85. 5-methyl-trans-hex-2-enoyl-ACP:NAD+ oxidoreductase (A-specific), EC 1.3.1.0
   NADH + H+ + 5-methyl-trans-hex-2-enoyl-ACP → NAD + 5-methyl-hexanoyl-ACP  (cytosol)
   Genes: 1624__SBML_DOTTSBML_DOT__peg_._1149

86. 5-methyl-hexanoyl-ACP:malonyl-[acyl-carrier-protein] C-acyltransferase (decarboxylating), EC 2.3.1.0
   Malonyl-acyl-carrierprotein- + 5-methyl-hexanoyl-ACP → CO2 + ACP + 7-methyl-3-oxo-octanoyl-ACP  (cytosol)
   Genes: (1624__SBML_DOTTSBML_DOT__peg_._1139 or 1624__SBML_DOTTSBML_DOT__peg_._1547) and 1624__SBML_DOTTSBML_DOT__peg_._1143

87. 7-methyl-3-oxo-octanoyl-ACP:NADP+ oxidoreductase, EC 1.1.1.0
   NADPH + H+ + 7-methyl-3-oxo-octanoyl-ACP → NADP + 7-methyl-3-hydroxy-octanoyl-ACP  (cytosol)

88. 7-methyl-3-hydroxy-octanoyl-ACP hydro-lyase, EC 4.2.1.0
   7-methyl-3-hydroxy-octanoyl-ACP → H2O + 7-methyl-trans-oct-2-enoyl-ACP  (cytosol)

89. 7-methyl-trans-oct-2-enoyl-ACP:NAD+ oxidoreductase (A-specific), EC 1.3.1.0
   NADH + H+ + 7-methyl-trans-oct-2-enoyl-ACP → NAD + 7-methyl-octanoyl-ACP  (cytosol)
   Genes: 1624__SBML_DOTTSBML_DOT__peg_._1149

90. 7-methyl-octanoyl-ACP:malonyl-[acyl-carrier-protein] C-acyltransferase (decarboxylating), EC 2.3.1.0
   Malonyl-acyl-carrierprotein- + 7-methyl-octanoyl-ACP → CO2 + ACP + 9-methyl-3-oxo-decanoyl-ACP  (cytosol)
   Genes: (1624__SBML_DOTTSBML_DOT__peg_._1139 or 1624__SBML_DOTTSBML_DOT__peg_._1547) and 1624__SBML_DOTTSBML_DOT__peg_._1143

91. 9-methyl-3-oxo-decanoyl-ACP:NADP+ oxidoreductase, EC 1.1.1.0
   NADPH + H+ + 9-methyl-3-oxo-decanoyl-ACP → NADP + 9-methyl-3-hydroxy-decanoyl-ACP  (cytosol)

92. 9-methyl-3-hydroxy-decanoyl-ACP hydro-lyase, EC 4.2.1.0
   9-methyl-3-hydroxy-decanoyl-ACP → H2O + 9-methyl-trans-dec-2-enoyl-ACP  (cytosol)

93. 9-methyl-trans-dec-2-enoyl-ACP:NAD+ oxidoreductase (A-specific), EC 1.3.1.0
   NADH + H+ + 9-methyl-trans-dec-2-enoyl-ACP → NAD + 9-methyl-decanoyl-ACP  (cytosol)
   Genes: 1624__SBML_DOTTSBML_DOT__peg_._1149

94. 9-methyl-decanoyl-ACP:malonyl-[acyl-carrier-protein] C-acyltransferase (decarboxylating), EC 2.3.1.0
   Malonyl-acyl-carrierprotein- + 9-methyl-decanoyl-ACP → CO2 + ACP + 11-methyl-3-oxo-dodecanoyl-ACP  (cytosol)
   Genes: (1624__SBML_DOTTSBML_DOT__peg_._1139 or 1624__SBML_DOTTSBML_DOT__peg_._1547) and 1624__SBML_DOTTSBML_DOT__peg_._1143

95. 11-methyl-3-oxo-dodecanoyl-ACP:NADP+ oxidoreductase, EC 1.1.1.0
   NADPH + H+ + 11-methyl-3-oxo-dodecanoyl-ACP → NADP + 11-methyl-3-hydroxy-dodecanoyl-ACP  (cytosol)

96. 11-methyl-3-hydroxy-dodecanoyl-ACP hydro-lyase, EC 4.2.1.0
   11-methyl-3-hydroxy-dodecanoyl-ACP → H2O + 11-methyl-trans-dodec-2-enoyl-ACP  (cytosol)

97. 11-methyl-trans-dodec-2-enoyl-ACP:NAD+ oxidoreductase (A-specific), EC 1.3.1.0
   NADH + H+ + 11-methyl-trans-dodec-2-enoyl-ACP → NAD + 11-methyl-dodecanoyl-ACP  (cytosol)
   Genes: 1624__SBML_DOTTSBML_DOT__peg_._1149

98. 11-methyl-dodecanoyl-ACP:malonyl-[acyl-carrier-protein] C-acyltransferase (decarboxylating), EC 2.3.1.0
   Malonyl-acyl-carrierprotein- + 11-methyl-dodecanoyl-ACP → CO2 + ACP + 13-methyl-3-oxo-tetra-decanoyl-ACP  (cytosol)
   Genes: (1624__SBML_DOTTSBML_DOT__peg_._1139 or 1624__SBML_DOTTSBML_DOT__peg_._1547) and 1624__SBML_DOTTSBML_DOT__peg_._1143

99. 13-methyl-3-oxo-tetra-decanoyl-ACP:NADP+ oxidoreductase, EC 1.1.1.0
   NADPH + H+ + 13-methyl-3-oxo-tetra-decanoyl-ACP → NADP + 13-methyl-3-hydroxy-tetra-decanoyl-ACP  (cytosol)

100. 13-methyl-3-hydroxy-tetra-decanoyl-ACP hydro-lyase, EC 4.2.1.0
   13-methyl-3-hydroxy-tetra-decanoyl-ACP → H2O + 13-methyl-trans-tetra-dec-2-enoyl-ACP  (cytosol)

101. 13-methyl-trans-tetra-dec-2-enoyl-ACP:NAD+ oxidoreductase (A-specific), EC 1.3.1.0
   NADH + H+ + 13-methyl-trans-tetra-dec-2-enoyl-ACP → NAD + 13-methyl-tetra-decanoyl-ACP  (cytosol)
   Genes: 1624__SBML_DOTTSBML_DOT__peg_._1149

102. 13-methyl-tetra-decanoyl-ACP:malonyl-[acyl-carrier-protein] C-acyltransferase (decarboxylating), EC 2.3.1.0
   Malonyl-acyl-carrierprotein- + 13-methyl-tetra-decanoyl-ACP → CO2 + ACP + 15-methyl-3-oxo-hexa-decanoyl-ACP  (cytosol)
   Genes: (1624__SBML_DOTTSBML_DOT__peg_._1139 or 1624__SBML_DOTTSBML_DOT__peg_._1547) and 1624__SBML_DOTTSBML_DOT__peg_._1143

103. 15-methyl-3-oxo-hexa-decanoyl-ACP:NADP+ oxidoreductase, EC 1.1.1.0
   NADPH + H+ + 15-methyl-3-oxo-hexa-decanoyl-ACP → NADP + 15-methyl-3-hydroxy-hexa-decanoyl-ACP  (cytosol)

104. 15-methyl-3-hydroxy-hexa-decanoyl-ACP hydro-lyase, EC 4.2.1.0
   15-methyl-3-hydroxy-hexa-decanoyl-ACP → H2O + 15-methyl-trans-hexa-dec-2-enoyl-ACP  (cytosol)

105. 15-methyl-trans-hexa-dec-2-enoyl-ACP:NAD+ oxidoreductase (A-specific), EC 1.3.1.0
   NADH + H+ + 15-methyl-trans-hexa-dec-2-enoyl-ACP → NAD + 15-methyl-hexa-decanoyl-ACP  (cytosol)
   Genes: 1624__SBML_DOTTSBML_DOT__peg_._1149

106. 4-methyl-3-oxo-hexanoyl-ACP:NADP+ oxidoreductase, EC 1.1.1.0
   NADPH + H+ + 4-methyl-3-oxo-hexanoyl-ACP → NADP + 4-methyl-3-hydroxy-hexanoyl-ACP  (cytosol)

107. 4-methyl-3-hydroxy-hexanoyl-ACP hydro-lyase, EC 4.2.1.0
   4-methyl-3-hydroxy-hexanoyl-ACP → H2O + 4-methyl-trans-hex-2-enoyl-ACP  (cytosol)

108. 4-methyl-trans-hex-2-enoyl-ACP:NAD+ oxidoreductase (A-specific), EC 1.3.1.0
   NADH + H+ + 4-methyl-trans-hex-2-enoyl-ACP → NAD + 4-methyl-hexanoyl-ACP  (cytosol)
   Genes: 1624__SBML_DOTTSBML_DOT__peg_._1149

109. 4-methyl-hexanoyl-ACP:malonyl-[acyl-carrier-protein] C-acyltransferase (decarboxylating), EC 2.3.1.0
   Malonyl-acyl-carrierprotein- + 4-methyl-hexanoyl-ACP → CO2 + ACP + 6-methyl-3-oxo-octanoyl-ACP  (cytosol)
   Genes: (1624__SBML_DOTTSBML_DOT__peg_._1139 or 1624__SBML_DOTTSBML_DOT__peg_._1547) and 1624__SBML_DOTTSBML_DOT__peg_._1143

110. 6-methyl-3-oxo-octanoyl-ACP:NADP+ oxidoreductase, EC 1.1.1.0
   NADPH + H+ + 6-methyl-3-oxo-octanoyl-ACP → NADP + 6-methyl-3-hydroxy-octanoyl-ACP  (cytosol)

111. 6-methyl-3-hydroxy-octanoyl-ACP hydro-lyase, EC 4.2.1.0
   6-methyl-3-hydroxy-octanoyl-ACP → H2O + 6-methyl-trans-oct-2-enoyl-ACP  (cytosol)

112. 6-methyl-trans-oct-2-enoyl-ACP:NAD+ oxidoreductase (A-specific), EC 1.3.1.0
   NADH + H+ + 6-methyl-trans-oct-2-enoyl-ACP → NAD + 6-methyl-octanoyl-ACP  (cytosol)
   Genes: 1624__SBML_DOTTSBML_DOT__peg_._1149

113. 6-methyl-octanoyl-ACP:malonyl-[acyl-carrier-protein] C-acyltransferase (decarboxylating), EC 2.3.1.0
   Malonyl-acyl-carrierprotein- + 6-methyl-octanoyl-ACP → CO2 + ACP + 8-methyl-3-oxo-decanoyl-ACP  (cytosol)
   Genes: (1624__SBML_DOTTSBML_DOT__peg_._1139 or 1624__SBML_DOTTSBML_DOT__peg_._1547) and 1624__SBML_DOTTSBML_DOT__peg_._1143

114. 8-methyl-3-oxo-decanoyl-ACP:NADP+ oxidoreductase, EC 1.1.1.0
   NADPH + H+ + 8-methyl-3-oxo-decanoyl-ACP → NADP + 8-methyl-3-hydroxy-decanoyl-ACP  (cytosol)

115. 8-methyl-3-hydroxy-decanoyl-ACP hydro-lyase, EC 4.2.1.0
   8-methyl-3-hydroxy-decanoyl-ACP → H2O + 8-methyl-trans-dec-2-enoyl-ACP  (cytosol)

116. 8-methyl-trans-dec-2-enoyl-ACP:NAD+ oxidoreductase (A-specific), EC 1.3.1.0
   NADH + H+ + 8-methyl-trans-dec-2-enoyl-ACP → NAD + 8-methyl-decanoyl-ACP  (cytosol)
   Genes: 1624__SBML_DOTTSBML_DOT__peg_._1149

117. 8-methyl-decanoyl-ACP:malonyl-[acyl-carrier-protein] C-acyltransferase (decarboxylating), EC 2.3.1.0
   Malonyl-acyl-carrierprotein- + 8-methyl-decanoyl-ACP → CO2 + ACP + 10-methyl-3-oxo-dodecanoyl-ACP  (cytosol)
   Genes: (1624__SBML_DOTTSBML_DOT__peg_._1139 or 1624__SBML_DOTTSBML_DOT__peg_._1547) and 1624__SBML_DOTTSBML_DOT__peg_._1143

118. 10-methyl-3-oxo-dodecanoyl-ACP:NADP+ oxidoreductase, EC 1.1.1.0
   NADPH + H+ + 10-methyl-3-oxo-dodecanoyl-ACP → NADP + 10-methyl-3-hydroxy-dodecanoyl-ACP  (cytosol)

119. 10-methyl-3-hydroxy-dodecanoyl-ACP hydro-lyase, EC 4.2.1.0
   10-methyl-3-hydroxy-dodecanoyl-ACP → H2O + 10-methyl-trans-dodec-2-enoyl-ACP  (cytosol)

120. 10-methyl-trans-dodec-2-enoyl-ACP:NAD+ oxidoreductase (A-specific), EC 1.3.1.0
   NADH + H+ + 10-methyl-trans-dodec-2-enoyl-ACP → NAD + 10-methyl-dodecanoyl-ACP  (cytosol)
   Genes: 1624__SBML_DOTTSBML_DOT__peg_._1149

121. 10-methyl-dodecanoyl-ACP:malonyl-[acyl-carrier-protein] C-acyltransferase (decarboxylating), EC 2.3.1.0
   Malonyl-acyl-carrierprotein- + 10-methyl-dodecanoyl-ACP → CO2 + ACP + 12-methyl-3-oxo-tetra-decanoyl-ACP  (cytosol)
   Genes: (1624__SBML_DOTTSBML_DOT__peg_._1139 or 1624__SBML_DOTTSBML_DOT__peg_._1547) and 1624__SBML_DOTTSBML_DOT__peg_._1143

122. 12-methyl-3-oxo-tetra-decanoyl-ACP:NADP+ oxidoreductase, EC 1.1.1.0
   NADPH + H+ + 12-methyl-3-oxo-tetra-decanoyl-ACP → NADP + 12-methyl-3-hydroxy-tetra-decanoyl-ACP  (cytosol)

123. 12-methyl-3-hydroxy-tetra-decanoyl-ACP hydro-lyase, EC 4.2.1.0
   12-methyl-3-hydroxy-tetra-decanoyl-ACP → H2O + 12-methyl-trans-tetra-dec-2-enoyl-ACP  (cytosol)

124. 12-methyl-trans-tetra-dec-2-enoyl-ACP:NAD+ oxidoreductase (A-specific), EC 1.3.1.0
   NADH + H+ + 12-methyl-trans-tetra-dec-2-enoyl-ACP → NAD + 12-methyl-tetra-decanoyl-ACP  (cytosol)
   Genes: 1624__SBML_DOTTSBML_DOT__peg_._1149

125. 12-methyl-tetra-decanoyl-ACP:malonyl-[acyl-carrier-protein] C-acyltransferase (decarboxylating), EC 2.3.1.0
   Malonyl-acyl-carrierprotein- + 12-methyl-tetra-decanoyl-ACP → CO2 + ACP + 14-methyl-3-oxo-hexa-decanoyl-ACP  (cytosol)
   Genes: (1624__SBML_DOTTSBML_DOT__peg_._1139 or 1624__SBML_DOTTSBML_DOT__peg_._1547) and 1624__SBML_DOTTSBML_DOT__peg_._1143

126. 14-methyl-3-oxo-hexa-decanoyl-ACP:NADP+ oxidoreductase, EC 1.1.1.0
   NADPH + H+ + 14-methyl-3-oxo-hexa-decanoyl-ACP → NADP + 14-methyl-3-hydroxy-hexa-decanoyl-ACP  (cytosol)

127. 14-methyl-3-hydroxy-hexa-decanoyl-ACP hydro-lyase, EC 4.2.1.0
   14-methyl-3-hydroxy-hexa-decanoyl-ACP → H2O + 14-methyl-trans-hexa-dec-2-enoyl-ACP  (cytosol)

128. 14-methyl-trans-hexa-dec-2-enoyl-ACP:NAD+ oxidoreductase (A-specific), EC 1.3.1.0
   NADH + H+ + 14-methyl-trans-hexa-dec-2-enoyl-ACP → NAD + 14-methyl-hexa-decanoyl-ACP  (cytosol)
   Genes: 1624__SBML_DOTTSBML_DOT__peg_._1149

129. DNA replication
   → DNA replication  (cytosol)
   Genes: (1624__SBML_DOTTSBML_DOT__peg_._1020 or 1624__SBML_DOTTSBML_DOT__peg_._1606 or 1624__SBML_DOTTSBML_DOT__peg_._2170 or 1624__SBML_DOTTSBML_DOT__peg_._649) and (1624__SBML_DOTTSBML_DOT__peg_._1043 or 1624__SBML_DOTTSBML_DOT__peg_._1459) and 1624__SBML_DOTTSBML_DOT__peg_._1082 and 1624__SBML_DOTTSBML_DOT__peg_._1461 and 1624__SBML_DOTTSBML_DOT__peg_._1462 and 1624__SBML_DOTTSBML_DOT__peg_._1465 and 1624__SBML_DOTTSBML_DOT__peg_._1466 and 1624__SBML_DOTTSBML_DOT__peg_._1481 and 1624__SBML_DOTTSBML_DOT__peg_._1723 and 1624__SBML_DOTTSBML_DOT__peg_._2149 and 1624__SBML_DOTTSBML_DOT__peg_._2163 and 1624__SBML_DOTTSBML_DOT__peg_._270 and 1624__SBML_DOTTSBML_DOT__peg_._596 and 1624__SBML_DOTTSBML_DOT__peg_._601 and 1624__SBML_DOTTSBML_DOT__peg_._916 and 1624__SBML_DOTTSBML_DOT__peg_._922 and 1624__SBML_DOTTSBML_DOT__peg_._923 and 1624__SBML_DOTTSBML_DOT__peg_._959 and 1624__SBML_DOTTSBML_DOT__peg_._960

130. O-Succinylbenzoyl-CoA 1,4-dihydroxy-2-naphthoate-lyase, EC 4.1.3.36
   Succinylbenzoyl-CoA ⇌ CoA + 1-4-Dihydroxy-2-naphthoate  (cytosol)
   Genes: 1624__SBML_DOTTSBML_DOT__peg_._480

131. ATP:D-ribose-5-phosphate 1-phosphotransferase, EC 2.7.1.18
   ATP + H+ + ribose-5-phosphate ⇌ ADP + Ribose 1,5-bisphosphate  (cytosol)
   Genes: 1624__SBML_DOTTSBML_DOT__peg_._15

132. isopentadecanoyl-lipoteichoic acid synthesis (n=24), linked, glucose substituted, EC 2.4.1.52
   24 UDP-glucose + Isopentadecanoyllipoteichoic acid (n=24), linked, unsubstituted ⇌ 24 UDP + Isopentadecanoyllipoteichoic acid (n=24), linked, glucose substituted  (cytosol)
   Genes: 1624__SBML_DOTTSBML_DOT__peg_._1277

133. rxn03463, EC 2.4.99.8
   CMP-N-acetylneuraminate + GT1a ⇌ CMP + H+ + GQ1  (cytosol)
   Genes: 1624__SBML_DOTTSBML_DOT__peg_._1405

134. Lactose galactohydrolase, EC 3.2.1.108, 3.2.1.23
   H2O + LACT ⇌ D-Glucose + Galactose  (cytosol)
   Genes: 1624__SBML_DOTTSBML_DOT__peg_._1113 or 1624__SBML_DOTTSBML_DOT__peg_._1113

135. D-glucose aldose-ketose-isomerase, EC 5.3.1.5
   D-Glucose ⇌ D-Fructose  (cytosol)
   Genes: 1624__SBML_DOTTSBML_DOT__peg_._690

136. ATP:D-fructose 6-phosphotransferase, EC 2.7.1.1, 2.7.1.4
   ATP + D-Fructose ⇌ ADP + H+ + D-fructose-6-phosphate  (cytosol)
   Genes: 1624__SBML_DOTTSBML_DOT__peg_._297

137. ITP:D-fructose-6-phosphate 1-phosphotransferase, EC 2.7.1.11
   ITP + D-fructose-6-phosphate ⇌ H+ + IDP + D-fructose-1,6-bisphosphate  (cytosol)
   Genes: 1624__SBML_DOTTSBML_DOT__peg_._1347 or 1624__SBML_DOTTSBML_DOT__peg_._1922

138. UTP:D-fructose-6-phosphate 1-phosphotransferase, EC 2.7.1.11
   UTP + D-fructose-6-phosphate ⇌ UDP + H+ + D-fructose-1,6-bisphosphate  (cytosol)
   Genes: 1624__SBML_DOTTSBML_DOT__peg_._1347 or 1624__SBML_DOTTSBML_DOT__peg_._1922

139. ADP:D-fructose-6-phosphate 1-phosphotransferase, EC 2.7.1.146
   ADP + D-fructose-6-phosphate ⇌ AMP + 2 H+ + D-fructose-1,6-bisphosphate  (cytosol)
   Genes: 1624__SBML_DOTTSBML_DOT__peg_._674

140. CTP:D-fructose-6-phosphate 1-phosphotransferase, EC 2.7.1.11
   CTP + D-fructose-6-phosphate ⇌ H+ + CDP + D-fructose-1,6-bisphosphate  (cytosol)
   Genes: 1624__SBML_DOTTSBML_DOT__peg_._1347 or 1624__SBML_DOTTSBML_DOT__peg_._1922

141. D-Mannitol-1-phosphate:NAD+ 5-oxidoreductase, EC 1.1.1.17
   NAD + D-mannitol-1-phosphate ⇌ NADH + H+ + D-fructose-6-phosphate  (cytosol)
   Genes: 1624__SBML_DOTTSBML_DOT__peg_._1374 or 1624__SBML_DOTTSBML_DOT__peg_._1374